glycaerobicNH4 (SBRG/MetPath): Transport, Outer Membrane Porin (part 2 of 2)
Organism: Escherichia coli str. K-12 substr. MG1655
270 reactions and 7 genes.

reaction | equation | compartment | EC | gene rule | PMID
Glycerol-3-phosphate transport via diffusion (extracellular to periplasm) | Glycerol 3-phosphate [extracellular space] <=> Glycerol 3-phosphate [periplasm] | several | - | phoE [b0241] or ompF [b0929] or ompN [b1377] or ompC [b2215] | -
D-glycerate transport via diffusion (extracellular to periplasm) | (R)-Glycerate [extracellular space] <=> (R)-Glycerate [periplasm] | several | - | phoE [b0241] or ompF [b0929] or ompN [b1377] or ompC [b2215] | -
Glycolate transport via diffusion (extracellular to periplasm) | Glycolate [extracellular space] <=> Glycolate [periplasm] | several | - | phoE [b0241] or ompF [b0929] or ompN [b1377] or ompC [b2215] | -
Glycerol transport via diffusion (extracellular to periplasm) | Glycerol [extracellular space] <=> Glycerol [periplasm] | several | - | phoE [b0241] or ompF [b0929] or ompN [b1377] or ompC [b2215] | -
Glycine transport via diffusion (extracellular to periplasm) | Glycine [extracellular space] <=> Glycine [periplasm] | several | - | phoE [b0241] or ompF [b0929] or ompN [b1377] or ompC [b2215] | -
GMP transport via diffusion (extracellular to periplasm) | GMP [extracellular space] <=> GMP [periplasm] | several | - | ompN [b1377] or ompC [b2215] or phoE [b0241] or ompF [b0929] | -
Guanosine transport via diffusion (extracellular to periplasm) | Guanosine [extracellular space] <=> Guanosine [periplasm] | several | - | phoE [b0241] or ompF [b0929] or ompN [b1377] or ompC [b2215] | -
Glutathione (ox) transport via diffusion (extracellular to periplasm) | Oxidized glutathione [extracellular space] <=> Oxidized glutathione [periplasm] | several | - | phoE [b0241] or ompF [b0929] or ompN [b1377] or ompC [b2215] | -
Glutathione transport via diffusion (extracellular to periplasm) | Reduced glutathione [extracellular space] <=> Reduced glutathione [periplasm] | several | - | phoE [b0241] or ompF [b0929] or ompN [b1377] or ompC [b2215] | -
GTP transport via diffusion (extracellular to periplasm) | GTP [extracellular space] <=> GTP [periplasm] | several | - | phoE [b0241] or ompF [b0929] or ompN [b1377] or ompC [b2215] | -
Hydrogen peroxide transport via diffusion (external) | Hydrogen peroxide [extracellular space] <=> Hydrogen peroxide [periplasm] | several | - | phoE [b0241] or ompF [b0929] or ompN [b1377] or ompC [b2215] | -
H2O transport via diffusion (extracellular to periplasm) | H2O [extracellular space] <=> H2O [periplasm] | several | - | ompA [b0957] or ompL [b3875] or ompC [b2215] or phoE [b0241] or ompG [b1319] or ompN [b1377] or ompF [b0929] (can also be spontaneous) | -
H2s transport via diffusion (extracellular to periplasm) | Hydrogen sulfide [extracellular space] <=> Hydrogen sulfide [periplasm] | several | - | phoE [b0241] or ompF [b0929] or ompN [b1377] or ompC [b2215] | -
Hydrogen transport via diffusion (extracellular to periplasm) | H2 [extracellular space] <=> H2 [periplasm] | several | - | phoE [b0241] or ompF [b0929] or ompN [b1377] or ompC [b2215] | -
3-hydroxycinnamic acid transport via diffusion (extracellular to periplasm) | 3-hydroxycinnamic acid [extracellular space] <=> 3-hydroxycinnamic acid [periplasm] | several | - | phoE [b0241] or ompF [b0929] or ompN [b1377] or ompC [b2215] | -
Mercury (Hg+2) transport via diffusion (extracellular to periplasm) | Hg2+ [extracellular space] <=> Hg2+ [periplasm] | several | - | phoE [b0241] or ompF [b0929] or ompN [b1377] or ompC [b2215] | -
L-histidine transport via diffusion (extracellular to periplasm) | L-Histidine [extracellular space] <=> L-Histidine [periplasm] | several | - | phoE [b0241] or ompF [b0929] or ompN [b1377] or ompC [b2215] | -
L-homoserine transport via diffusion (extracellular to periplasm) | L-Homoserine [extracellular space] <=> L-Homoserine [periplasm] | several | - | phoE [b0241] or ompF [b0929] or ompN [b1377] or ompC [b2215] | -
3-(3-hydroxyphenyl)propionate transport via diffusion (extracellular to periplasm) | 3-(3-hydroxy-phenyl)propionate [extracellular space] <=> 3-(3-hydroxy-phenyl)propionate [periplasm] | several | - | ompF [b0929] or ompN [b1377] or ompC [b2215] or phoE [b0241] | -
Hexanoate transport via diffusion (extracellular to periplasm) | Hexanoate (n-C6:0) [extracellular space] <=> Hexanoate (n-C6:0) [periplasm] | several | - | ompC [b2215] or phoE [b0241] or ompF [b0929] or ompN [b1377] | -
Hypoxanthine transport via diffusion (extracellular to periplasm) | Hypoxanthine [extracellular space] <=> Hypoxanthine [periplasm] | several | - | phoE [b0241] or ompF [b0929] or ompN [b1377] or ompC [b2215] | -
Proton transport via diffusion (extracellular to periplasm) | H+ [extracellular space] <=> H+ [periplasm] | several | - | ompF [b0929] or ompN [b1377] or ompC [b2215] or phoE [b0241] | -
L-idonate transport via diffusion (extracellular to periplasm) | L-Idonate [extracellular space] <=> L-Idonate [periplasm] | several | - | phoE [b0241] or ompF [b0929] or ompN [b1377] or ompC [b2215] | -
L-isoleucine transport via diffusion (extracellular to periplasm) | L-Isoleucine [extracellular space] <=> L-Isoleucine [periplasm] | several | - | phoE [b0241] or ompF [b0929] or ompN [b1377] or ompC [b2215] | -
IMP transport via diffusion (extracellular to periplasm) | IMP [extracellular space] <=> IMP [periplasm] | several | - | phoE [b0241] or ompF [b0929] or ompN [b1377] or ompC [b2215] | -
Indole transport via diffusion (extracellular to periplasm) | Indole [extracellular space] <=> Indole [periplasm] | several | - | phoE [b0241] or ompF [b0929] or ompN [b1377] or ompC [b2215] | -
Inositol transport via diffusion (extracellular to periplasm) | Myo-Inositol [extracellular space] <=> Myo-Inositol [periplasm] | several | - | phoE [b0241] or ompF [b0929] or ompN [b1377] or ompC [b2215] | -
Isethionate transport via diffusion (extracellular to periplasm) | Isethionic acid [extracellular space] <=> Isethionic acid [periplasm] | several | - | phoE [b0241] or ompF [b0929] or ompN [b1377] or ompC [b2215] | -
Potassium transport via diffusion (extracellular to periplasm) | Potassium [extracellular space] <=> Potassium [periplasm] | several | - | phoE [b0241] or ompF [b0929] or ompN [b1377] or ompC [b2215] | -
L-lactate transport via diffusion (extracellular to periplasm) | L-Lactate [extracellular space] <=> L-Lactate [periplasm] | several | - | ompF [b0929] or ompN [b1377] or ompC [b2215] or phoE [b0241] | -
L-alanyl-D-glutamate transport via diffusion (extracellular to periplasm) | L-alanine-D-glutamate [extracellular space] <=> L-alanine-D-glutamate [periplasm] | several | - | ompC [b2215] or ompN [b1377] or phoE [b0241] or ompF [b0929] | -
L-alanyl-L-glutamate transport via diffusion (extracellular to periplasm) | L-alanine-L-glutamate [extracellular space] <=> L-alanine-L-glutamate [periplasm] | several | - | ompC [b2215] or ompN [b1377] or phoE [b0241] or ompF [b0929] | -
Lactose transport via diffusion (extracellular to periplasm) | Lactose [extracellular space] <=> Lactose [periplasm] | several | - | phoE [b0241] or ompF [b0929] or ompN [b1377] or ompC [b2215] | -
L-leucine transport via diffusion (extracellular to periplasm) | L-Leucine [extracellular space] <=> L-Leucine [periplasm] | several | - | phoE [b0241] or ompF [b0929] or ompN [b1377] or ompC [b2215] | -
Lipoate transport via diffusion (extracellular to periplasm) | Lipoate [extracellular space] <=> Lipoate [periplasm] | several | - | ompN [b1377] or ompC [b2215] or ompF [b0929] or phoE [b0241] | -
L-lysine transport via diffusion (extracellular to periplasm) | L-Lysine [extracellular space] <=> L-Lysine [periplasm] | several | - | phoE [b0241] or ompF [b0929] or ompN [b1377] or ompC [b2215] | -
L-Lyxose transport via diffusion (extracellular to periplasm) | L-Lyxose [extracellular space] <=> L-Lyxose [periplasm] | several | - | phoE [b0241] or ompF [b0929] or ompN [b1377] or ompC [b2215] | -
D-Malate transport via diffusion (extracellular to periplasm) | D-Malate [extracellular space] <=> D-Malate [periplasm] | several | - | ompC [b2215] or ompN [b1377] or phoE [b0241] or ompF [b0929] | -
Malate transport via diffusion (extracellular to periplasm) | L-Malate [extracellular space] <=> L-Malate [periplasm] | several | - | phoE [b0241] or ompF [b0929] or ompN [b1377] or ompC [b2215] | -
Mannose 6-phosphate transport via diffusion (extracellular to periplasm) | D-Mannose 6-phosphate [extracellular space] <=> D-Mannose 6-phosphate [periplasm] | several | - | phoE [b0241] or ompF [b0929] or ompN [b1377] or ompC [b2215] | -
2-O-alpha-mannosyl-D-glycerate transport via diffusion (extracellular to periplasm) | 2(alpha-D-Mannosyl)-D-glycerate [extracellular space] <=> 2(alpha-D-Mannosyl)-D-glycerate [periplasm] | several | - | phoE [b0241] or ompF [b0929] or ompN [b1377] or ompC [b2215] | -
D-mannose transport via diffusion (extracellular to periplasm) | D-Mannose [extracellular space] <=> D-Mannose [periplasm] | several | - | phoE [b0241] or ompF [b0929] or ompN [b1377] or ompC [b2215] | -
Melibiose transport via diffusion (extracellular to periplasm) | Melibiose [extracellular space] <=> Melibiose [periplasm] | several | - | phoE [b0241] or ompF [b0929] or ompN [b1377] or ompC [b2215] | -
Methanol transport via diffusion (extracellular to periplasm) | Methanol [extracellular space] <=> Methanol [periplasm] | several | - | ompN [b1377] or ompF [b0929] or ompC [b2215] or phoE [b0241] | -
D-methionine transport via diffusion (extracellular to periplasm) | D-Methionine [extracellular space] <=> D-Methionine [periplasm] | several | - | phoE [b0241] or ompF [b0929] or ompN [b1377] or ompC [b2215] | -
L-methionine S-oxide diffusion (extracellular) | L-Methionine Sulfoxide [extracellular space] <=> L-Methionine Sulfoxide [periplasm] | several | - | phoE [b0241] or ompF [b0929] or ompN [b1377] or ompC [b2215] | -
L-methionine R-oxide diffusion (extracellular) | L-methionine-R-sulfoxide [extracellular space] <=> L-methionine-R-sulfoxide [periplasm] | several | - | phoE [b0241] or ompF [b0929] or ompN [b1377] or ompC [b2215] | -
L-methionine transport via diffusion (extracellular to periplasm) | L-Methionine [extracellular space] <=> L-Methionine [periplasm] | several | - | phoE [b0241] or ompF [b0929] or ompN [b1377] or ompC [b2215] | -
Magnesium (Mg+2) transport via diffusion (extracellular to periplasm) | Magnesium [extracellular space] <=> Magnesium [periplasm] | several | - | phoE [b0241] or ompF [b0929] or ompN [b1377] or ompC [b2215] | -
Minocycline transport via diffusion (extracellular to periplasm) | Minocycline [extracellular space] <=> Minocycline [periplasm] | several | - | ompN [b1377] or ompC [b2215] or ompF [b0929] or phoE [b0241] | -
S-methyl-L-methionine transport via diffusion (extracellular to periplasm) | S-Methyl-L-methionine [extracellular space] <=> S-Methyl-L-methionine [periplasm] | several | - | phoE [b0241] or ompF [b0929] or ompN [b1377] or ompC [b2215] | -
Mannitol transport via diffusion (extracellular to periplasm) | D-Mannitol [extracellular space] <=> D-Mannitol [periplasm] | several | - | phoE [b0241] or ompF [b0929] or ompN [b1377] or ompC [b2215] | -
Manganese (Mn+2) transport via diffusion (extracellular to periplasm) | Mn2+ [extracellular space] <=> Mn2+ [periplasm] | several | - | phoE [b0241] or ompF [b0929] or ompN [b1377] or ompC [b2215] | -
Molybdate transport via diffusion (extracellular to periplasm) | Molybdate [extracellular space] <=> Molybdate [periplasm] | several | - | phoE [b0241] or ompF [b0929] or ompN [b1377] or ompC [b2215] | -
Methanesulfonate transport via diffusion (extracellular to periplasm) | Methanesulfonate [extracellular space] <=> Methanesulfonate [periplasm] | several | - | phoE [b0241] or ompF [b0929] or ompN [b1377] or ompC [b2215] | -
Nitrious oxide transport via diffusion (extracellular to periplasm) | Nitrous oxide [extracellular space] <=> Nitrous oxide [periplasm] | several | - | phoE [b0241] or ompF [b0929] or ompN [b1377] or ompC [b2215] | -
Nicotinic acid transport via diffusion (extracellular to periplasm) | Nicotinate [extracellular space] <=> Nicotinate [periplasm] | several | - | phoE [b0241] or ompF [b0929] or ompN [b1377] or ompC [b2215] | -
Sodium transport via diffusion (extracellular to periplasm) | Sodium [extracellular space] <=> Sodium [periplasm] | several | - | phoE [b0241] or ompF [b0929] or ompN [b1377] or ompC [b2215] | -
Ammonia transport via diffusion (extracellular to periplasm) | Ammonium [extracellular space] <=> Ammonium [periplasm] | several | - | phoE [b0241] or ompF [b0929] or ompN [b1377] or ompC [b2215] | -
Nickel transport via diffusion (extracellular to periplasm) | Nickel [extracellular space] <=> Nickel [periplasm] | several | - | phoE [b0241] or ompF [b0929] or ompN [b1377] or ompC [b2215] | -
NMN transport via diffusion (extracellular to periplasm) | NMN [extracellular space] <=> NMN [periplasm] | several | - | phoE [b0241] or ompF [b0929] or ompN [b1377] or ompC [b2215] | -
Nitrite transport via diffusion (extracellular to periplasm) | Nitrite [extracellular space] <=> Nitrite [periplasm] | several | - | phoE [b0241] or ompF [b0929] or ompN [b1377] or ompC [b2215] | -
Nitrate transport via diffusion (extracellular to periplasm) | Nitrate [extracellular space] <=> Nitrate [periplasm] | several | - | ompN [b1377] or phoE [b0241] or ompF [b0929] or ompC [b2215] | -
Nitric oxide transport via diffusion (extracellular to periplasm) | Nitric oxide [extracellular space] <=> Nitric oxide [periplasm] | several | - | phoE [b0241] or ompF [b0929] or ompN [b1377] or ompC [b2215] | -
Superoxide anion transport via diffusion (extracellular to periplasm) | Superoxide anion [extracellular space] <=> Superoxide anion [periplasm] | several | - | ompN [b1377] or ompC [b2215] or phoE [b0241] or ompF [b0929] | -
Oxygen transport via diffusion (extracellular to periplasm) | O2 [extracellular space] <=> O2 [periplasm] | several | - | phoE [b0241] or ompF [b0929] or ompN [b1377] or ompC [b2215] | -
Octanoate transport via diffusion (extracellular to periplasm) | Octanoate (n-C8:0) [extracellular space] <=> Octanoate (n-C8:0) [periplasm] | several | - | phoE [b0241] or ompF [b0929] or ompN [b1377] or ompC [b2215] | -
Ornithine transport via diffusion (extracellular to periplasm) | Ornithine [extracellular space] <=> Ornithine [periplasm] | several | - | phoE [b0241] or ompF [b0929] or ompN [b1377] or ompC [b2215] | -
Orotate transport via diffusion (extracellular to periplasm) | Orotate [extracellular space] <=> Orotate [periplasm] | several | - | ompC [b2215] or ompN [b1377] or ompF [b0929] or phoE [b0241] | -
Phenethylacetaldehyde transport via diffusion (extracellular to periplasm) | Phenylacetaldehyde [extracellular space] <=> Phenylacetaldehyde [periplasm] | several | - | phoE [b0241] or ompF [b0929] or ompN [b1377] or ompC [b2215] | -
Phenethylamine transport via diffusion (extracellular to periplasm) | Phenethylamine [extracellular space] <=> Phenethylamine [periplasm] | several | - | phoE [b0241] or ompF [b0929] or ompN [b1377] or ompC [b2215] | -
L-phenylalanine transport via diffusion (extracellular to periplasm) | L-Phenylalanine [extracellular space] <=> L-Phenylalanine [periplasm] | several | - | phoE [b0241] or ompF [b0929] or ompN [b1377] or ompC [b2215] | -
Phosphate transport via diffusion (extracellular to periplasm) | Phosphate [extracellular space] <=> Phosphate [periplasm] | several | - | phoE [b0241] or ompF [b0929] or ompN [b1377] or ompC [b2215] | -
Pantothenate transport via diffusion (extracellular to periplasm) | (R)-Pantothenate [extracellular space] <=> (R)-Pantothenate [periplasm] | several | - | phoE [b0241] or ompF [b0929] or ompN [b1377] or ompC [b2215] | -
Propanal transport via diffusion (extracellular to periplasm) | Propanal [extracellular space] <=> Propanal [periplasm] | several | - | phoE [b0241] or ompF [b0929] or ompN [b1377] or ompC [b2215] | -
Propionate transport via diffusion | Propionate (n-C3:0) [extracellular space] <=> Propionate (n-C3:0) [periplasm] | several | - | ompN [b1377] or ompF [b0929] or ompC [b2215] or phoE [b0241] | -
3-phenylpropionate transport via diffusion (extracellular to periplasm) | Phenylpropanoate [extracellular space] <=> Phenylpropanoate [periplasm] | several | - | phoE [b0241] or ompF [b0929] or ompN [b1377] or ompC [b2215] | -
Phosphonate transport via diffusion (extracellular to periplasm) | Phosphonate [extracellular space] <=> Phosphonate [periplasm] | several | - | phoE [b0241] or ompF [b0929] or ompN [b1377] or ompC [b2215] | -
L-Prolinylglycine transport via diffusion (extracellular to periplasm) | L-Prolinylglycine [extracellular space] <=> L-Prolinylglycine [periplasm] | several | - | phoE [b0241] or ompF [b0929] or ompN [b1377] or ompC [b2215] | -
L-proline transport via diffusion (extracellular to periplasm) | L-Proline [extracellular space] <=> L-Proline [periplasm] | several | - | ompN [b1377] or ompC [b2215] or phoE [b0241] or ompF [b0929] | -
Psicoselysine transporter via diffusion (extracellular) | Psicoselysine [extracellular space] <=> Psicoselysine [periplasm] | several | - | ompC [b2215] or ompN [b1377] or phoE [b0241] or ompF [b0929] | -
Phospho-L-serine transport via diffusion (extracellular to periplasm) | O-Phospho-L-serine [extracellular space] <=> O-Phospho-L-serine [periplasm] | several | - | phoE [b0241] or ompF [b0929] or ompN [b1377] or ompC [b2215] | -
Putrescine transport via diffusion (extracellular to periplasm) | Putrescine [extracellular space] <=> Putrescine [periplasm] | several | - | phoE [b0241] or ompF [b0929] or ompN [b1377] or ompC [b2215] | -
Pyridoxamine transport via diffusion (extracellular) | Pyridoxamine [extracellular space] <=> Pyridoxamine [periplasm] | several | - | ompC [b2215] or ompF [b0929] or ompN [b1377] or phoE [b0241] | -
Pyridoxine transport via diffusion (extracellular) | Pyridoxine [extracellular space] <=> Pyridoxine [periplasm] | several | - | ompC [b2215] or ompF [b0929] or ompN [b1377] or phoE [b0241] | -
Pyridoxal transport via diffusion (extracellular) | Pyridoxal [extracellular space] <=> Pyridoxal [periplasm] | several | - | ompC [b2215] or ompF [b0929] or ompN [b1377] or phoE [b0241] | -
Pyruvate transport via diffusion (extracellular to periplasm) | Pyruvate [extracellular space] <=> Pyruvate [periplasm] | several | - | phoE [b0241] or ompF [b0929] or ompN [b1377] or ompC [b2215] | -
Quinate transport via diffusion (extracellular to periplasm) | Quinate [extracellular space] <=> Quinate [periplasm] | several | - | ompC [b2215] or ompN [b1377] or phoE [b0241] or ompF [b0929] | -
Ribose 5-phosphate transport via diffusion (extracellular to periplasm) | Alpha-D-Ribose 5-phosphate [extracellular space] <=> Alpha-D-Ribose 5-phosphate [periplasm] | several | - | phoE [b0241] or ompF [b0929] or ompN [b1377] or ompC [b2215] | -
Ribose transport via diffusion (extracellular to periplasm) | D-Ribose [extracellular space] <=> D-Ribose [periplasm] | several | - | phoE [b0241] or ompF [b0929] or ompN [b1377] or ompC [b2215] | -
L-rhamnose transport via diffusion (extracellular to periplasm) | L-Rhamnose [extracellular space] <=> L-Rhamnose [periplasm] | several | - | ompC [b2215] or phoE [b0241] or ompF [b0929] or ompN [b1377] | -
D-sorbitol transport via diffusion (extracellular to periplasm) | D-Sorbitol [extracellular space] <=> D-Sorbitol [periplasm] | several | - | phoE [b0241] or ompF [b0929] or ompN [b1377] or ompC [b2215] | -
Selenate transport via diffusion (extracellular to periplasm) | Selenate [extracellular space] <=> Selenate [periplasm] | several | - | ompN [b1377] or ompF [b0929] or ompC [b2215] or phoE [b0241] | -
L-serine transport via diffusion (extracellular to periplasm) | L-Serine [extracellular space] <=> L-Serine [periplasm] | several | - | phoE [b0241] or ompF [b0929] or ompN [b1377] or ompC [b2215] | -
Shikimate transport via diffusion (extracellular to periplasm) | Shikimate [extracellular space] <=> Shikimate [periplasm] | several | - | phoE [b0241] or ompF [b0929] or ompN [b1377] or ompC [b2215] | -
Selenite transport via diffusion (extracellular to periplasm) | Selenite [extracellular space] <=> Selenite [periplasm] | several | - | ompN [b1377] or ompF [b0929] or ompC [b2215] or phoE [b0241] | -
SO2 transport via diffusion (extracellular to periplasm) | Sulfur dioxide [extracellular space] <=> Sulfur dioxide [periplasm] | several | - | phoE [b0241] or ompF [b0929] or ompN [b1377] or ompC [b2215] | -
Sulfite transport via diffusion (extracellular to periplasm) | Sulfite [extracellular space] <=> Sulfite [periplasm] | several | - | phoE [b0241] or ompF [b0929] or ompN [b1377] or ompC [b2215] | -
Sulfate transport via diffusion (extracellular to periplasm) | Sulfate [extracellular space] <=> Sulfate [periplasm] | several | - | phoE [b0241] or ompF [b0929] or ompN [b1377] or ompC [b2215] | -
Spermidine transport via diffusion (extracellular to periplasm) | Spermidine [extracellular space] <=> Spermidine [periplasm] | several | - | phoE [b0241] or ompF [b0929] or ompN [b1377] or ompC [b2215] | -
Succinate transport via diffusion (extracellular to periplasm) | Succinate [extracellular space] <=> Succinate [periplasm] | several | - | phoE [b0241] or ompF [b0929] or ompN [b1377] or ompC [b2215] | -
Sucrose transport transport via diffusion (extracellular to periplasm) | Sucrose [extracellular space] <=> Sucrose [periplasm] | several | - | phoE [b0241] or ompF [b0929] or ompN [b1377] or ompC [b2215] | -
Sulfoaceate transport via diffusion (extracellular to periplasm) | Sulfoacetate [extracellular space] <=> Sulfoacetate [periplasm] | several | - | ompN [b1377] or ompC [b2215] or phoE [b0241] or ompF [b0929] | -
D-tartrate transport via diffusion (extracellular to periplasm) | D-tartrate [extracellular space] <=> D-tartrate [periplasm] | several | - | ompN [b1377] or ompC [b2215] or phoE [b0241] or ompF [b0929] | -
Tartrate transport via diffusion (extracellular to periplasm) | L-tartrate [extracellular space] <=> L-tartrate [periplasm] | several | - | phoE [b0241] or ompF [b0929] or ompN [b1377] or ompC [b2215] | -
Taurine transport via diffusion (extracellular to periplasm) | Taurine [extracellular space] <=> Taurine [periplasm] | several | - | phoE [b0241] or ompF [b0929] or ompN [b1377] or ompC [b2215] | -
Thiocyanate transport via diffusion (extracellular to periplasm) | Thiocyanate [extracellular space] <=> Thiocyanate [periplasm] | several | - | phoE [b0241] or ompF [b0929] or ompN [b1377] or ompC [b2215] | -
Thymidine transport via diffusion (extracellular to periplasm) | Thymidine [extracellular space] <=> Thymidine [periplasm] | several | - | phoE [b0241] or ompF [b0929] or ompN [b1377] or ompC [b2215] | -
Thiamine transport via diffusion (extracellular to periplasm) | Thiamin [extracellular space] <=> Thiamin [periplasm] | several | - | phoE [b0241] or ompF [b0929] or ompN [b1377] or ompC [b2215] | -
Phospho-L-threonine transport via diffusion (extracellular to periplasm) | L-Threonine O-3-phosphate [extracellular space] <=> L-Threonine O-3-phosphate [periplasm] | several | - | phoE [b0241] or ompF [b0929] or ompN [b1377] or ompC [b2215] | -
L-threonine transport via diffusion (extracellular to periplasm) | L-Threonine [extracellular space] <=> L-Threonine [periplasm] | several | - | phoE [b0241] or ompF [b0929] or ompN [b1377] or ompC [b2215] | -
Thymine transport via diffusion (extracellular to periplasm) | Thymine [extracellular space] <=> Thymine [periplasm] | several | - | ompF [b0929] or ompN [b1377] or ompC [b2215] or phoE [b0241] | -
Trimethylamine N-oxide transport via diffusion (extracellular to periplasm) | Trimethylamine N-oxide [extracellular space] <=> Trimethylamine N-oxide [periplasm] | several | - | phoE [b0241] or ompF [b0929] or ompN [b1377] or ompC [b2215] | -
Trimethylamine transport via diffusion (extracellular to periplasm) | Trimethylamine [extracellular space] <=> Trimethylamine [periplasm] | several | - | phoE [b0241] or ompF [b0929] or ompN [b1377] or ompC [b2215] | -
Trehalose transport via diffusion (extracellular to periplasm) | Trehalose [extracellular space] <=> Trehalose [periplasm] | several | - | phoE [b0241] or ompF [b0929] or ompN [b1377] or ompC [b2215] | -
L-tryptophan transport via diffusion (extracellular to periplasm) | L-Tryptophan [extracellular space] <=> L-Tryptophan [periplasm] | several | - | phoE [b0241] or ompF [b0929] or ompN [b1377] or ompC [b2215] | -
Thiosulfate transport via diffusion (extracellular to periplasm) | Thiosulfate [extracellular space] <=> Thiosulfate [periplasm] | several | - | phoE [b0241] or ompF [b0929] or ompN [b1377] or ompC [b2215] | -
Tetracycline transport via diffusion (extracellular to periplasm) | Tetracycline [extracellular space] <=> Tetracycline [periplasm] | several | - | ompN [b1377] or ompC [b2215] or ompF [b0929] or phoE [b0241] | -
Tungstate transport via diffusion (extracellular to periplasm) | Tungstate [extracellular space] <=> Tungstate [periplasm] | several | - | ompC [b2215] or ompN [b1377] or phoE [b0241] or ompF [b0929] | -
Tyramine transport via diffusion (extracellular to periplasm) | Tyramine [extracellular space] <=> Tyramine [periplasm] | several | - | phoE [b0241] or ompF [b0929] or ompN [b1377] or ompC [b2215] | -
Phopho-L-tyrosine transport via diffusion (extracellular to periplasm) | Phosphotyrosine [extracellular space] <=> Phosphotyrosine [periplasm] | several | - | ompC [b2215] or phoE [b0241] or ompF [b0929] or ompN [b1377] | -
L-tyrosine transport via diffusion (extracellular to periplasm) | L-Tyrosine [extracellular space] <=> L-Tyrosine [periplasm] | several | - | phoE [b0241] or ompF [b0929] or ompN [b1377] or ompC [b2215] | -
UDP-N-acetyl-D-glucosamine transport via diffusion (extracellular to periplasm) | UDP-N-acetyl-D-glucosamine [extracellular space] <=> UDP-N-acetyl-D-glucosamine [periplasm] | several | - | phoE [b0241] or ompF [b0929] or ompN [b1377] or ompC [b2215] | -
UDP-N-acetyl-D-galactosamine transport via diffusion (extracellular to periplasm) | UDP-N-acetyl-D-galactosamine [extracellular space] <=> UDP-N-acetyl-D-galactosamine [periplasm] | several | - | phoE [b0241] or ompF [b0929] or ompN [b1377] or ompC [b2215] | -
UDPgalactose transport via diffusion (extracellular to periplasm) | UDPgalactose [extracellular space] <=> UDPgalactose [periplasm] | several | - | phoE [b0241] or ompF [b0929] or ompN [b1377] or ompC [b2215] | -
UDP-D-glucuronate transport via diffusion (extracellular to periplasm) | UDP-D-glucuronate [extracellular space] <=> UDP-D-glucuronate [periplasm] | several | - | phoE [b0241] or ompF [b0929] or ompN [b1377] or ompC [b2215] | -
UDPglucose transport via diffusion (extracellular to periplasm) | UDPglucose [extracellular space] <=> UDPglucose [periplasm] | several | - | phoE [b0241] or ompF [b0929] or ompN [b1377] or ompC [b2215] | -
UMP transport via diffusion (extracellular to periplasm) | UMP [extracellular space] <=> UMP [periplasm] | several | - | ompF [b0929] or ompN [b1377] or ompC [b2215] or phoE [b0241] | -
Uracil transport via diffusion (extracellular to periplasm) | Uracil [extracellular space] <=> Uracil [periplasm] | several | - | phoE [b0241] or ompF [b0929] or ompN [b1377] or ompC [b2215] | -
Urea transport via diffusion (extracellular to periplasm) | Urea [extracellular space] <=> Urea [periplasm] | several | - | phoE [b0241] or ompF [b0929] or ompN [b1377] or ompC [b2215] | -
L-valine transport via diffusion (extracellular to periplasm) | L-Valine [extracellular space] <=> L-Valine [periplasm] | several | - | phoE [b0241] or ompF [b0929] or ompN [b1377] or ompC [b2215] | -
Xanthine transport via diffusion (extracellular to periplasm) | Xanthine [extracellular space] <=> Xanthine [periplasm] | several | - | phoE [b0241] or ompF [b0929] or ompN [b1377] or ompC [b2215] | -
XMP transport via diffusion (extracellular to periplasm) | Xanthosine 5'-phosphate [extracellular space] <=> Xanthosine 5'-phosphate [periplasm] | several | - | phoE [b0241] or ompF [b0929] or ompN [b1377] or ompC [b2215] | -
Xanthosine transport via diffusion (extracellular to periplasm) | Xanthosine [extracellular space] <=> Xanthosine [periplasm] | several | - | phoE [b0241] or ompF [b0929] or ompN [b1377] or ompC [b2215] | -
L-xylulose transport via diffusion (extracellular to periplasm) | L-Xylulose [extracellular space] <=> L-Xylulose [periplasm] | several | - | phoE [b0241] or ompF [b0929] or ompN [b1377] or ompC [b2215] | -
D-xylose transport via diffusion (extracellular to periplasm) | D-Xylose [extracellular space] <=> D-Xylose [periplasm] | several | - | phoE [b0241] or ompF [b0929] or ompN [b1377] or ompC [b2215] | -
Zinc (Zn+2) transport via diffusion (extracellular to periplasm) | Zinc [extracellular space] <=> Zinc [periplasm] | several | - | phoE [b0241] or ompF [b0929] or ompN [b1377] or ompC [b2215] | -